# Cardiolipin Biosynthesis CL(18:2(9Z,12Z)/18:3(6Z,9Z,12Z)/20:0/20:1(13Z)) (SMP0081953, PW082969)

Organism: Arabidopsis thaliana
Category: Metabolite Pathway / Metabolic

## Description
Cardiolipin (CL) is an important component of the inner mitochondrial membrane, and it is essential for the optimal function of numerous enzymes that are involved in mitochondrial energy metabolism (Wikipedia). Cardiolipin biosynthesis occurs mainly in the mitochondria. All membrane-localized enzymes are coloured dark green in the image. First, dihydroxyacetone phosphate (or glycerone phosphate) from glycolysis is used by the chloroplastic enzyme glycerol-3-phosphate dehydrogenase [NAD(+)] to synthesize sn-glycerol 3-phosphate. Second, the mitochondrial enzyme glycerol-3-phosphate acyltransferase esterifies an acyl-group to the sn-1 position of sn-glycerol 3-phosphate to form 1-acyl-sn-glycerol 3-phosphate (lysophosphatidic acid or LPA). Third, the enzyme 1-acyl-sn-glycerol-3-phosphate acyltransferase converts LPA into phosphatidic acid (PA or 1,2-diacyl-sn-glycerol 3-phosphate) by esterifying an acyl-group to the sn-2 position of the glycerol backbone. PA is then transferred to the inner mitochondrial membrane to continue cardiolipin synthesis. Fourth, magnesium-dependent phosphatidate cytidylyltransferase catalyzes the conversion of PA into CDP-diacylglycerol. Fifth, CDP-diacylglycerol--glycerol-3-phosphate 3-phosphatidyltransferase synthesizes phosphatidylglycerophosphate (PGP). Sixth, phosphatidylglycerophosphatase and protein-tyrosine phosphatase dephosphorylates PGP to form phosphatidylglycerol (PG). Last, cardiolipin synthase catalyzes the synthesis of cardiolipin by transferring a phosphatidyl group from a second CDP-diacylglycerol to PG. It requires a divalent metal cation cofactor.

## Proteins
Cardiolipin synthase (CMP-forming), mitochondrial (CLS, Q93YW7); Phosphatidate cytidylyltransferase 1 (CDS1, O04928); 1-acyl-sn-glycerol-3-phosphate acyltransferase 3 (LPAT3, Q9SYC8); Putative dual specificity protein phosphatase DSP8 (AT2G35680, Q9ZQP1); glycerol-3-phosphate acyltransferase 1 (GPAT1, Q9SHJ5); CDP-diacylglycerol--glycerol-3-phosphate 3-phosphatidyltransferase 1, chloroplastic (PGP1, O80952); Glycerol-3-phosphate dehydrogenase [NAD(+)] 1, chloroplastic (DHAPRD, Q9SCX9)

## Metabolites
CDP-DG(18:2(9Z,12Z)/18:3(6Z,9Z,12Z)); CDP-DG(20:0/20:1(13Z)); CL(18:2(9Z,12Z)/18:3(6Z,9Z,12Z)/20:0/20:1(13Z)); Coenzyme A; Cytidine monophosphate; Cytidine triphosphate; Dihydroxyacetone phosphate; Glycerol 3-phosphate; Hydrogen Ion; LPA(18:2(9Z,12Z)/0:0); Linoleoyl-CoA; NAD; NADH; PA(18:2(9Z,12Z)/18:3(6Z,9Z,12Z)); PG(18:2(9Z,12Z)/18:3(6Z,9Z,12Z)); PGP(18:2(9Z,12Z)/18:3(6Z,9Z,12Z)); Phosphate; Pyrophosphate; Water; gamma-Linolenoyl-CoA

## Reactions and transport
1. NADH + Dihydroxyacetone phosphate + Hydrogen Ion => NAD + Glycerol 3-phosphate; enzyme: Glycerol-3-phosphate dehydrogenase [NAD(+)], chloroplastic (DHAPRD)
2. Linoleoyl-CoA + Glycerol 3-phosphate => Coenzyme A + LPA(18:2(9Z,12Z)/0:0); enzyme: glycerol-3-phosphate acyltransferase 1 (GPAT1)
3. LPA(18:2(9Z,12Z)/0:0) + gamma-Linolenoyl-CoA => Coenzyme A + PA(18:2(9Z,12Z)/18:3(6Z,9Z,12Z)); enzyme: 1-acyl-sn-glycerol-3-phosphate acyltransferase 3 (LPAT3)
4. Transport: PA(18:2(9Z,12Z)/18:3(6Z,9Z,12Z)) [Mitochondrial Outer Membrane] => PA(18:2(9Z,12Z)/18:3(6Z,9Z,12Z)) [Mitochondrial Inner Membrane]
5. PA(18:2(9Z,12Z)/18:3(6Z,9Z,12Z)) + Cytidine triphosphate => CDP-DG(18:2(9Z,12Z)/18:3(6Z,9Z,12Z)) + Pyrophosphate; enzyme: Phosphatidate cytidylyltransferase 1 (CDS1); EC 2.7.7.41
6. CDP-DG(18:2(9Z,12Z)/18:3(6Z,9Z,12Z)) + Glycerol 3-phosphate => Cytidine monophosphate + PGP(18:2(9Z,12Z)/18:3(6Z,9Z,12Z)); enzyme: CDP-diacylglycerol--glycerol-3-phosphate 3-phosphatidyltransferase 1, chloroplastic (PGP1); EC 2.7.8.5
7. Water + PGP(18:2(9Z,12Z)/18:3(6Z,9Z,12Z)) => Phosphate + PG(18:2(9Z,12Z)/18:3(6Z,9Z,12Z)); enzyme: Putative dual specificity protein phosphatase DSP8 (AT2G35680)
8. CDP-DG(20:0/20:1(13Z)) + PG(18:2(9Z,12Z)/18:3(6Z,9Z,12Z)) => Cytidine monophosphate + CL(18:2(9Z,12Z)/18:3(6Z,9Z,12Z)/20:0/20:1(13Z)); enzyme: Cardiolipin synthase (CMP-forming), mitochondrial (CLS)

## Linked pathways
Glycolysis via Dihydroxyacetone phosphate

## References
PMID 22409430, PMID 22303259, PMID 9628582, PMID 27862469, PMID 14593172, PMID 12897259, PMID 11130712, PMID 14993207, PMID 9085581, PMID 12068104, PMID 10617197